One subsystem of 470145.6 (emmamglass/ProbioticsAndWomensHealth), a genome-scale metabolic model of Phocaeicola coprocola DSM 17136: 6 reactions and 1 gene.
The model file names no subsystems; reactions are grouped by the subsystem or pathway that their identifiers have in BiGG, VMH, KEGG or MetaCyc, so a group may be only a fragment of its pathway.
Identifiers like bsa:Bacsa_2894 are KEGG genes, often of other species, which seem to stand in for this genome's matching genes.

reaction | equation | compartment | EC | gene rule | PMID
2-(2'-methylthio)ethylmalate hydroxymutase | 2-(2'-Methylthio)ethylmalate ⇌ 3-(2'-Methylthio)ethylmalate | cytosol | 5.4.4.- | bsa:Bacsa_2894 | -
2-(3'-methylthio)heptylmalate hydroxymutase | 2-(7'-Methylthio)heptylmalate ⇌ 3-(7'-Methylthio)heptylmalate | cytosol | 5.4.4.- | bsa:Bacsa_2894 | -
2-(3'-methylthio)butylmalate hydroxymutase | 2-(4'-Methylthio)butylmalate ⇌ 3-(4'-Methylthio)butylmalate | cytosol | 5.4.4.- | bsa:Bacsa_2894 | -
2-(3'-methylthio)pentylmalate hydroxymutase | 2-(5'-Methylthio)pentylmalate ⇌ 3-(5'-Methylthio)pentylmalate | cytosol | 5.4.4.- | bsa:Bacsa_2894 | -
2-(3'-methylthio)hexylmalate hydroxymutase | 2-(6'-Methylthio)hexylmalate ⇌ 3-(6'-Methylthio)hexylmalate | cytosol | 5.4.4.- | bsa:Bacsa_2894 | -
2-(3'-methylthio)propylmalate hydroxymutase | 2-(3'-Methylthio)propylmalate ⇌ 3-(3'-Methylthio)propylmalate | cytosol | 5.4.4.- | bsa:Bacsa_2894 | -

Subsystem: Glucosinolate biosynthesis